Reactions with no subsystem in Escherichia coli BL21 (genome 511693.15) (part 3 of 4)
Subsystem of BiGGr 511693_15, a genome-scale metabolic model of Escherichia coli BL21 (genome 511693.15). It holds 580 reactions and 251 genes.

reaction | equation | compartment | EC | gene rule | PMID
__Ecoli_panGEMs__O16AT: Rhamanosyl-N-acetylglucosamyl-undecaprenyl diphosphate O-acetyltransferase (LPS O16 antigen biosynthesis) | acetyl-CoA(4-) + Rhamanosyl-N-acetylglucosamyl-undecaprenyl diphosphate -> O-acetyl-rhamanosyl-N-acetylglucosamyl-undecaprenyl diphosphate + coenzyme A(4-) | cytosol | - | GAP | -
__Ecoli_panGEMs__O16GLCT1: Glucosyltransferase I (LPS O16 antigen biosynthesis) | O-acetyl-rhamanosyl-N-acetylglucosamyl-undecaprenyl diphosphate + UDP-alpha-D-glucose(2-) -> Glucosyl-O-acetyl-rhamanosyl-N-acetylglucosamyl-undecaprenyl diphosphate + hydron + UDP(3-) | cytosol | - | GAP | -
__Ecoli_panGEMs__O16GALFT: Galactofuranosyltransferase (LPS O16 antigen biosynthesis) | Glucosyl-O-acetyl-rhamanosyl-N-acetylglucosamyl-undecaprenyl diphosphate + UDP-alpha-D-galactofuranose(2-) -> Galactofuranosyl-glucosyl-O-acetyl-rhamanosyl-N-acetylglucosamyl-undecaprenyl diphosphate + hydron + UDP(3-) | cytosol | - | GAP | -
__Ecoli_panGEMs__O16GLCT2: Glucosyltransferase II (LPS O16 antigen biosynthesis) | Galactofuranosyl-glucosyl-O-acetyl-rhamanosyl-N-acetylglucosamyl-undecaprenyl diphosphate + UDP-alpha-D-glucose(2-) -> hydron + O16 antigen undecaprenyl diphosphate + UDP(3-) | cytosol | - | - | -
__Ecoli_panGEMs__PUACGAMS: Poly-?-1,6-N-acetyl-D-glucosamine synthase | Poly-?-1,6-N-acetyl-D-glucosamine + UDP(3-) <-> UDP-N-acetyl-alpha-D-glucosamine(2-) | cytosol | - | HBIDNICO_01012 and HBIDNICO_01013 | -
__Ecoli_panGEMs__APH140: Acylphosphatase (C14:0) | H2O + Tetradecanoyl-phosphate (n-C14:0) -> 2 hydron + phosphate + tetradecanoate | cytosol | - | HBIDNICO_00960 | -
__Ecoli_panGEMs__2AGPEAT140: 2-acyl-glycerophospho-ethanolamine acyltransferase (n-C14:0) | PE(0:0/14:0) + ATP(4-) + tetradecanoate -> adenosine 5'-monophosphate(2-) + Phosphatidylethanolamine (ditetradecanoyl, n-C14:0) + diphosphate(3-) | cytosol | - | HBIDNICO_02677 | -
__Ecoli_panGEMs__2AGPGAT140: 2-acyl-glycerophospho-glycerol acyltransferase (n-C14:0) | 2-Acyl-sn-glycero-3-phosphoglycerol (n-C14:0) + ATP(4-) + tetradecanoate -> adenosine 5'-monophosphate(2-) + Phosphatidylglycerol (ditetradecanoyl, n-C14:0) + diphosphate(3-) | cytosol | - | HBIDNICO_02677 | -
__Ecoli_panGEMs__LPLIPAL2ATG140: Lysophospholipase L2 (acyltransferase, 2-acyl-glycerophosphoglycerol, n-C14:0) | 2-Acyl-sn-glycero-3-phosphoglycerol (n-C14:0) + Phosphatidylglycerol (ditetradecanoyl, n-C14:0) -> Acyl phosphatidylglycerol (n-C14:0) + sn-glycero-3-phosphoglycerol(1-) | cytosol | - | HBIDNICO_03706 | -
__Ecoli_panGEMs__LPLIPAL2ATE140: Lysophospholipase L2 (acyltransferase, 2-acyl-glycerophosphoethanolamine, n-C14:0) | PE(0:0/14:0) + Phosphatidylglycerol (ditetradecanoyl, n-C14:0) -> Acyl phosphatidylglycerol (n-C14:0) + glycerophosphatidylethanolamine | cytosol | - | HBIDNICO_03706 | -
__Ecoli_panGEMs__FECRMR1: Ferrichrome reductase | FADH2(2-) + 2 Ferrichrome -> FAD + 2 iron(2+) + 2 Ferrichrome minus Fe(III) + 2 hydron | cytosol | - | - | -
__Ecoli_panGEMs__ARBTNR1: Aerobactin reductase | 2 Aerobactin + FADH2(2-) -> 2 aerobactinate(3-) + FAD + 2 iron(2+) + 2 hydron | cytosol | - | - | -
__Ecoli_panGEMs__FEOXAMR1: Ferroxamine reductase | FADH2(2-) + 2 Generic ferrioxamine-Fe-III -> FAD + 2 iron(2+) + 2 Ferroxamine minus Fe(3) + 2 hydron | cytosol | - | HBIDNICO_04290 | -
__Ecoli_panGEMs__FE3HOXR1: Fe(III)hydroxamate reductase | FADH2(2-) + 2 Fe(III)hydroxamate -> FAD + 2 iron(2+) + 2 Fe(III)hydoxamate, unloaded + 2 hydron | cytosol | - | - | -
__Ecoli_panGEMs__CPGNR1: Coprogen(Fe(III)) reductase | 2 Coprogen + FADH2(2-) -> 2 Coprogen unloaded (no Fe(III)) + FAD + 2 iron(2+) + 2 hydron | cytosol | - | - | -
__Ecoli_panGEMs__ACOAD7f: Acyl-CoA dehydrogenase (hexadecanoyl-CoA) | FAD + palmitoyl-CoA(4-) <-> FADH2(2-) + (E)-hexadec-2-enoyl-CoA(4-) | cytosol | - | HBIDNICO_00222 | -
__Ecoli_panGEMs__ACOAD8f: Acyl-CoA dehydrogenase (octadecanoyl-CoA) | FAD + stearoyl-CoA(4-) <-> FADH2(2-) + trans-2-octadecenoyl-CoA(4-) | cytosol | - | HBIDNICO_00222 | -
__Ecoli_panGEMs__ACOAD5f: Acyl-CoA dehydrogenase (dodecanoyl-CoA) | lauroyl-CoA(4-) + FAD <-> trans-dodec-2-enoyl-CoA(4-) + FADH2(2-) | cytosol | - | HBIDNICO_00222 | -
__Ecoli_panGEMs__ACOAD3f: Acyl-CoA dehydrogenase (octanoyl-CoA) | FAD + octanoyl-CoA(4-) <-> FADH2(2-) + trans-oct-2-enoyl-CoA(4-) | cytosol | - | HBIDNICO_00222 | -
__Ecoli_panGEMs__ACOAD2f: Acyl-CoA dehydrogenase (hexanoyl-CoA) | FAD + hexanoyl-CoA(4-) <-> FADH2(2-) + trans-hex-2-enoyl-CoA(4-) | cytosol | - | HBIDNICO_00222 | -
__Ecoli_panGEMs__ACOAD4f: Acyl-CoA dehydrogenase (decanoyl-CoA) | decanoyl-CoA(4-) + FAD <-> trans-dec-2-enoyl-CoA(4-) + FADH2(2-) | cytosol | - | HBIDNICO_00222 | -
__Ecoli_panGEMs__ACOAD6f: Acyl-CoA dehydrogenase (tetradecanoyl-CoA) | FAD + myristoyl-CoA(4-) <-> FADH2(2-) + trans-tetradec-2-enoyl-CoA(4-) | cytosol | - | HBIDNICO_00222 | -
__Ecoli_panGEMs__ACOAD1fr: Acyl-CoA dehydrogenase (butanoyl-CoA) | crotonoyl-CoA(4-) + FADH2(2-) -> butyryl-CoA(4-) + FAD | cytosol | - | HBIDNICO_01643 | -
__Ecoli_panGEMs__ACOAD1fr:2: Acyl-CoA dehydrogenase (butanoyl-CoA) | butyryl-CoA(4-) + FAD -> crotonoyl-CoA(4-) + FADH2(2-) | cytosol | - | HBIDNICO_00222 | -
__Ecoli_panGEMs__APH180: Acylphosphatase (C18:0) | H2O + Octadecanoyl-phosphate (n-C18:0) -> 2 hydron + octadecanoate + phosphate | cytosol | - | HBIDNICO_00960 | -
__Ecoli_panGEMs__2AGPGAT180: 2-acyl-glycerophospho-glycerol acyltransferase (n-C18:0) | 2-Acyl-sn-glycero-3-phosphoglycerol (n-C18:0) + ATP(4-) + octadecanoate -> adenosine 5'-monophosphate(2-) + Phosphatidylglycerol (dioctadecanoyl, n-C18:0) + diphosphate(3-) | cytosol | - | HBIDNICO_02677 | -
__Ecoli_panGEMs__PGSA141: Phosphatidylglycerol synthase (n-C14:1) | CDP-1,2-ditetradec-7-enoylglycerol + sn-glycerol 3-phosphate(2-) -> cytidine 5'-monophosphate(2-) + hydron + Phosphatidylglycerophosphate (ditetradec-7-enoyl, n-C14:1) | cytosol | - | HBIDNICO_01862 | -
__Ecoli_panGEMs__PGPP141: Phosphatidylglycerol phosphate phosphatase (n-C14:1) | H2O + Phosphatidylglycerophosphate (ditetradec-7-enoyl, n-C14:1) -> Phosphatidylglycerol (ditetradec-7-enoyl, n-C14:1) + phosphate | cytosol | - | HBIDNICO_00374 or HBIDNICO_01250 | -
__Ecoli_panGEMs__PSSA141: Phosphatidylserine syntase (n-C14:1) | CDP-1,2-ditetradec-7-enoylglycerol + L-serine -> cytidine 5'-monophosphate(2-) + hydron + Phosphatidylserine (ditetradec-7-enoyl, n-C14:1) | cytosol | - | HBIDNICO_02455 | -
__Ecoli_panGEMs__PSSA180: Phosphatidylserine syntase (n-C18:0) | CDP-1,2-dioctadecanoylglycerol + L-serine -> cytidine 5'-monophosphate(2-) + hydron + Phosphatidylserine (dioctadecanoyl, n-C18:0) | cytosol | - | HBIDNICO_02455 | -
__Ecoli_panGEMs__CDAPPA180: CDP-Diacylglycerol pyrophostatase (n-C18:0) | CDP-1,2-dioctadecanoylglycerol + H2O -> cytidine 5'-monophosphate(2-) + 2 hydron + 1,2-dioctadecanoyl-sn-glycerol 3-phosphate | cytosol | - | HBIDNICO_03816 | -
__Ecoli_panGEMs__PAPA180: Phosphatidate phosphatase (n-C18:0) | H2O + 1,2-dioctadecanoyl-sn-glycerol 3-phosphate -> 1,2-dioctadecanoyl-sn-glycerol + phosphate | cytosol | - | HBIDNICO_01250 | -
__Ecoli_panGEMs__DAGK180: Diacylglycerol kinase (n-C18:0) | 1,2-dioctadecanoyl-sn-glycerol + ATP(4-) -> ADP(3-) + hydron + 1,2-dioctadecanoyl-sn-glycerol 3-phosphate | cytosol | - | HBIDNICO_03944 | -
__Ecoli_panGEMs__CDAPPA140: CDP-Diacylglycerol pyrophostatase (n-C14:0) | CDP-1,2-ditetradecanoylglycerol + H2O -> cytidine 5'-monophosphate(2-) + 2 hydron + 1,2-dimyrsitoylphosphatidate(2-) | cytosol | - | HBIDNICO_03816 | -
__Ecoli_panGEMs__PGSA140: Phosphatidylglycerol synthase (n-C14:0) | CDP-1,2-ditetradecanoylglycerol + sn-glycerol 3-phosphate(2-) -> cytidine 5'-monophosphate(2-) + hydron + Phosphatidylglycerophosphate (ditetradecanoyl, n-C14:0) | cytosol | - | HBIDNICO_01862 | -
__Ecoli_panGEMs__PGPP140: Phosphatidylglycerol phosphate phosphatase (n-C14:0) | H2O + Phosphatidylglycerophosphate (ditetradecanoyl, n-C14:0) -> Phosphatidylglycerol (ditetradecanoyl, n-C14:0) + phosphate | cytosol | - | HBIDNICO_00374 or HBIDNICO_01250 | -
__Ecoli_panGEMs__LPADSS: Lipid A disaccaride synthase | lipid X(2-) + UDP-2,3-bis(3-hydroxytetradecanoyl)glucosamine -> hydron + 2,3,2',3'-tetrakis(3-hydroxytetradecanoyl)-alpha-D-glucosaminyl-1,6-beta-D-glucosamine 1-phosphate(2-) + UDP(3-) | cytosol | - | HBIDNICO_00179 | -
__Ecoli_panGEMs__3HAD140: 3-hydroxyacyl-[acyl-carrier-protein] dehydratase (n-C14:0) | (R)-3-Hydroxytetradecanoyl-[acyl-carrier protein] -> H2O + Trans-Tetradec-2-enoyl-[acyl-carrier protein] | cytosol | - | HBIDNICO_00946 or HBIDNICO_00177 | -
__Ecoli_panGEMs__PGSA181: Phosphatidylglycerol synthase (n-C18:1) | CDP-1,2-dioctadec-11-enoylglycerol + sn-glycerol 3-phosphate(2-) -> cytidine 5'-monophosphate(2-) + hydron + Phosphatidylglycerophosphate (dioctadec-11-enoyl, n-C18:1) | cytosol | - | HBIDNICO_01862 | -
__Ecoli_panGEMs__PGPP181: Phosphatidylglycerol phosphate phosphatase (n-C18:1) | H2O + Phosphatidylglycerophosphate (dioctadec-11-enoyl, n-C18:1) -> Phosphatidylglycerol (dioctadec-11-enoyl, n-C18:1) + phosphate | cytosol | - | HBIDNICO_01250 or HBIDNICO_00374 | -
__Ecoli_panGEMs__LPLIPAL2ATG181: Lysophospholipase L2 (acyltransferase, 2-acyl-glycerophosphoglycerol, n-C18:1) | 2-Acyl-sn-glycero-3-phosphoglycerol (n-C18:1) + Phosphatidylglycerol (dioctadec-11-enoyl, n-C18:1) -> Acyl phosphatidylglycerol (n-C18:1) + sn-glycero-3-phosphoglycerol(1-) | cytosol | - | HBIDNICO_03706 | -
__Ecoli_panGEMs__LPLIPAL2ATE181: Lysophospholipase L2 (acyltransferase, 2-acyl-glycerophosphoethanolamine, n-C18:1) | 2-Acyl-sn-glycero-3-phosphoethanolamine (n-C18:1) + Phosphatidylglycerol (dioctadec-11-enoyl, n-C18:1) -> Acyl phosphatidylglycerol (n-C18:1) + glycerophosphatidylethanolamine | cytosol | - | HBIDNICO_03706 | -
__Ecoli_panGEMs__CFAS180G: Cyclopropane fatty acid synthase (Phosphatidylglycerol, n-C18:0) | 2 (S)-S-adenosyl-L-methionine + Phosphatidylglycerol (dioctadec-11-enoyl, n-C18:1) -> 2 S-adenosyl-L-homocysteine zwitterion + Cyclopropane phosphatidylglycerol (dioctadec-11,12-cyclo-anoyl, n-C18:0 cyclo) + 2 hydron | cytosol | - | HBIDNICO_01609 | -
__Ecoli_panGEMs__PSSA181: Phosphatidylserine syntase (n-C18:1) | CDP-1,2-dioctadec-11-enoylglycerol + L-serine -> cytidine 5'-monophosphate(2-) + hydron + Phosphatidylserine (dioctadec-11-enoyl, n-C18:1) | cytosol | - | HBIDNICO_02455 | -
__Ecoli_panGEMs__RNDR2b: Ribonucleoside-diphosphate reductase (GDP) (glutaredoxin) | GDP(3-) + Glutaredoxin (reduced) -> dGDP(3-) + Glutaredoxin (oxidized) + H2O | cytosol | - | (HBIDNICO_00841 and HBIDNICO_02512 and HBIDNICO_02513) or (HBIDNICO_02512 and HBIDNICO_02513 and HBIDNICO_01050) or (HBIDNICO_02512 and HBIDNICO_02513 and HBIDNICO_01601) or (HBIDNICO_02512 and HBIDNICO_02513 and HBIDNICO_03471) | -
__Ecoli_panGEMs__PSSA161: Phosphatidylserine syntase (n-C16:1) | CDP-1,2-dihexadec-9-enoylglycerol + L-serine -> cytidine 5'-monophosphate(2-) + hydron + Phosphatidylserine (dihexadec-9-enoyl, n-C16:1) | cytosol | - | HBIDNICO_02455 | -
__Ecoli_panGEMs__PGSA161: Phosphatidylglycerol synthase (n-C16:1) | CDP-1,2-dihexadec-9-enoylglycerol + sn-glycerol 3-phosphate(2-) -> cytidine 5'-monophosphate(2-) + hydron + Phosphatidylglycerophosphate (dihexadec-9-enoyl, n-C16:1) | cytosol | - | HBIDNICO_01862 | -
__Ecoli_panGEMs__PGPP161: Phosphatidylglycerol phosphate phosphatase (n-C16:1) | H2O + Phosphatidylglycerophosphate (dihexadec-9-enoyl, n-C16:1) -> Phosphatidylglycerol (dihexadec-9-enoyl, n-C16:1) + phosphate | cytosol | - | HBIDNICO_00374 or HBIDNICO_01250 | -
__Ecoli_panGEMs__FDMO4: FMNH2-dependent monooxygenase (butanesulfonate) | butane-1-sulfonate + FMNH2(2-) + dioxygen -> butanal + FMN + H2O + hydron + sulfite | cytosol | - | HBIDNICO_00927 | -
__Ecoli_panGEMs__FE3HOXR2: Fe(III)hydroxamate reductase | 2 Fe(III)hydroxamate + FMNH2(2-) -> 2 iron(2+) + 2 Fe(III)hydoxamate, unloaded + FMN + 2 hydron | cytosol | - | - | -
__Ecoli_panGEMs__FDMO6: FMNH2-dependent monooxygenase (sulfoacetate) | FMNH2(2-) + dioxygen + sulfonatoacetate -> FMN + glyoxylate + H2O + hydron + sulfite | cytosol | - | HBIDNICO_00927 | -
__Ecoli_panGEMs__FECRMR2: Ferrichrome reductase | 2 Ferrichrome + FMNH2(2-) -> 2 iron(2+) + 2 Ferrichrome minus Fe(III) + FMN + 2 hydron | cytosol | - | - | -
__Ecoli_panGEMs__ARBTNR2: Aerobactin reductase | 2 Aerobactin + FMNH2(2-) -> 2 aerobactinate(3-) + 2 iron(2+) + FMN + 2 hydron | cytosol | - | - | -
__Ecoli_panGEMs__FEOXAMR2: Ferroxamine reductase | 2 Generic ferrioxamine-Fe-III + FMNH2(2-) -> 2 iron(2+) + 2 Ferroxamine minus Fe(3) + FMN + 2 hydron | cytosol | - | HBIDNICO_04290 | -
__Ecoli_panGEMs__FEENTERR2: Fe-enterobactin reduction (Fe(III)-unloading) | 2 Fe-enterobactin + FMNH2(2-) -> 2 enterobactin + 2 iron(2+) + FMN + 2 hydron | cytosol | - | - | -
__Ecoli_panGEMs__FDMO2: FMNH2-dependent monooxygenase (methanesulfonate) | FMNH2(2-) + methanesulfonate + dioxygen -> formaldehyde + FMN + H2O + hydron + sulfite | cytosol | - | HBIDNICO_00927 | -
__Ecoli_panGEMs__CPGNR2: Coprogen(Fe(III)) reductase | 2 Coprogen + FMNH2(2-) -> 2 Coprogen unloaded (no Fe(III)) + 2 iron(2+) + FMN + 2 hydron | cytosol | - | - | -
__Ecoli_panGEMs__DHNPA2r: Dihydroneopterin aldolase reversible | Dihydroneopterin <-> 2-amino-6-(hydroxymethyl)-7,8-dihydropteridin-4-ol + (Z)-1,2-ethenediol | cytosol | - | HBIDNICO_02911 | -
__Ecoli_panGEMs__CDAPPA120: CDP-Diacylglycerol pyrophostatase (n-C12:0) | CDP-1,2-didodecanoylglycerol + H2O -> cytidine 5'-monophosphate(2-) + 2 hydron + 1,2-didodecanoyl-sn-glycerol 3-phosphate | cytosol | - | HBIDNICO_03816 | -
__Ecoli_panGEMs__PSSA120: Phosphatidylserine syntase (n-C12:0) | CDP-1,2-didodecanoylglycerol + L-serine -> cytidine 5'-monophosphate(2-) + hydron + Phosphatidylserine (didodecanoyl, n-C12:0) | cytosol | - | HBIDNICO_02455 | -
__Ecoli_panGEMs__APG3PAT181: Acyl-phosphate:glycerol-3-phosphate acyltransferase (C18:1) | sn-glycerol 3-phosphate(2-) + Octadecanoyl-phosphate (n-C18:1) -> 1-octadec-11-enoyl-sn-glycerol 3-phosphate + hydron + phosphate | cytosol | - | HBIDNICO_02912 | -
__Ecoli_panGEMs__APH181: Acylphosphatase (C18:1) | H2O + Octadecanoyl-phosphate (n-C18:1) -> 2 hydron + oleate + phosphate | cytosol | - | HBIDNICO_00960 | -
__Ecoli_panGEMs__2AGPGAT181: 2-acyl-glycerophospho-glycerol acyltransferase (n-C18:1) | 2-Acyl-sn-glycero-3-phosphoglycerol (n-C18:1) + ATP(4-) + oleate -> adenosine 5'-monophosphate(2-) + Phosphatidylglycerol (dioctadec-11-enoyl, n-C18:1) + diphosphate(3-) | cytosol | - | HBIDNICO_02677 | -
__Ecoli_panGEMs__2AGPEAT181: 2-acyl-glycerophospho-ethanolamine acyltransferase (n-C18:1) | 2-Acyl-sn-glycero-3-phosphoethanolamine (n-C18:1) + ATP(4-) + oleate -> adenosine 5'-monophosphate(2-) + Phosphatidylethanolamine (dioctadec-11-enoyl, n-C18:1) + diphosphate(3-) | cytosol | - | HBIDNICO_02677 | -
__Ecoli_panGEMs__METSOXR1: L-methionine-S-oxide reductase | L-methionine (S)-S-oxide + Reduced thioredoxin -> H2O + L-methionine + Oxidized thioredoxin | cytosol | - | (HBIDNICO_02452 and HBIDNICO_04131) or (HBIDNICO_03659 and HBIDNICO_04131) or (HBIDNICO_03402 and HBIDNICO_02452) or (HBIDNICO_03402 and HBIDNICO_03659) | -
__Ecoli_panGEMs__METSOXR2: L-methionine-R-sulfoxide reductase | L-methionine (R)-S-oxide + Reduced thioredoxin -> H2O + L-methionine + Oxidized thioredoxin | cytosol | - | (HBIDNICO_02452 and HBIDNICO_01727) or (HBIDNICO_03659 and HBIDNICO_01727) or (HBIDNICO_01782 and HBIDNICO_03659) or (HBIDNICO_01782 and HBIDNICO_02452) | -
__Ecoli_panGEMs__RNDR2: Ribonucleoside-diphosphate reductase (GDP) | GDP(3-) + Reduced thioredoxin -> dGDP(3-) + H2O + Oxidized thioredoxin | cytosol | - | (HBIDNICO_03659 and HBIDNICO_02124 and HBIDNICO_02125) or (HBIDNICO_02452 and HBIDNICO_02124 and HBIDNICO_02125) | -
__Ecoli_panGEMs__THIORDXi: Hydrogen peroxide reductase (thioredoxin) | hydrogen peroxide + Reduced thioredoxin -> 2 H2O + Oxidized thioredoxin | cytosol | - | (HBIDNICO_03659 and HBIDNICO_02344) or HBIDNICO_01659 or (HBIDNICO_02452 and HBIDNICO_02344) | -
__Ecoli_panGEMs__DSBDR: DsbD reductase | Fused thiol:disulfide interchange protein (oxidized) + Reduced thioredoxin -> Fused thiol:disulfide interchange protein (reduced) + Oxidized thioredoxin | cytosol | - | (HBIDNICO_02452 and HBIDNICO_04044) or (HBIDNICO_03659 and HBIDNICO_04044) | -
__Ecoli_panGEMs__HEMEOS: Heme O synthase | 2-trans,6-trans-farnesyl diphosphate(3-) + H2O + ferroheme b(2-) -> ferroheme o(2-) + diphosphate(3-) | cytosol | - | HBIDNICO_00387 | -
ICHORS:2: isochorismate synthase | chorismate(2-) -> isochorismate(2-) | cytosol | - | HBIDNICO_00551 | -
__Ecoli_panGEMs__DNMPPA: Dihydroneopterin monophosphate dephosphorylase | 7,8-dihydroneopterin 3'-phosphate(2-) + H2O -> Dihydroneopterin + phosphate | cytosol | - | - | -
__Ecoli_panGEMs__DHNPTE: Dihydroneopterin epimerase | Dihydroneopterin <-> 7,8-dihydromonapterin | cytosol | - | HBIDNICO_02911 | -
__Ecoli_panGEMs__CYANST: Cyanide sulfurtransferase | hydrogen cyanide + Thiosulfate -> hydron + sulfite + thiocyanate | cytosol | - | HBIDNICO_03271 or HBIDNICO_02505 or HBIDNICO_02387 | -
__Ecoli_panGEMs__GMAND: GDP-D-mannose dehydratase | GDP-alpha-D-mannose(2-) -> Ecoli_panGEMs__gdpofuc_DUP1 + H2O | cytosol | - | HBIDNICO_01946 | -
__Ecoli_panGEMs__GDMANE: GDP-4-dehydro-6-deoxy-D-mannose epimerase | Ecoli_panGEMs__gdpofuc_DUP1 -> GDP-4-dehydro-6-deoxy-alpha-D-mannose(2-) | cytosol | - | HBIDNICO_01945 | -
GLUN_1: glutaminase | L-glutamine + H2O -> L-glutamate(1-) + ammonium | cytosol | - | HBIDNICO_00445 or HBIDNICO_01476 | -
__Ecoli_panGEMs__TDPAGTA: DTDP-4-amino-4,6-dideoxy-D-glucose transaminase | dTDP-4-dehydro-6-deoxy-alpha-D-glucose(2-) + L-glutamate(1-) -> 2-oxoglutarate(2-) + DTDP-4-amino-4,6-dideoxy-D-galactose | cytosol | - | HBIDNICO_03669 | -
__Ecoli_panGEMs__ASCBPL: L-ascorbate 6-phosphate lactonase | L-ascorbate-6-phosphate + H2O -> 3-dehydro-L-gulonate 6-phosphate + hydron | cytosol | - | HBIDNICO_04100 | -
PPTHpp: Phosphonate hydrogenase (periplasm) | H2O + hydrogenphosphite -> dihydrogen + phosphate | periplasm | - | HBIDNICO_00338 | -
__Ecoli_panGEMs__CYANSTpp: Cyanide sulfurtransferase (periplasmic) | hydrogen cyanide + Thiosulfate -> hydron + sulfite + thiocyanate | periplasm | - | HBIDNICO_01280 | -
SPODMpp: superoxide dismutase | 2 hydron + 2 superoxide -> hydrogen peroxide + dioxygen | periplasm | 1.15.1.1 | HBIDNICO_01593 | -
__Ecoli_panGEMs__LIPAHT2ex: Core oligosaccharide lipid A:hexadecanoate transferase (n-C16:0) (extracellular membrane) | Core oligosaccharide lipid A + hydron + hexadecanoate -> H2O + Hepta-acylated core oligosaccharide lipid A (E. coli) | extracellular space | - | HBIDNICO_00585 | -
__Ecoli_panGEMs__LIPAHTex: Lipid A:hexadecanoate transferase (n-C16:0) (extracellular membrane) | hydron + hexadecanoate + (Kdo)2-lipid A(6-) (E. coli) -> H2O + Hepta-acylated KDO(2)-lipid (A) | extracellular space | - | HBIDNICO_00585 | -
__Ecoli_panGEMs__ECAP1pp: Enterobacterial common antigen polymerase (periplasm) | 2 alpha-D-FucNAc4-(1->4)-beta-D-ManNAcA-(1->4)-D-GlcNAc-undecaprenyl diphosphate(3-) -> (enterobacterial common antigen)x2 undecaprenyl-diphosphate + hydron + ditrans,polycis-undecaprenyl diphosphate(3-) | periplasm | - | HBIDNICO_03663 and HBIDNICO_03672 | -
__Ecoli_panGEMs__ECAP2pp: Enterobacterial common antigen polymerase (periplasm) | (enterobacterial common antigen)x2 undecaprenyl-diphosphate + alpha-D-FucNAc4-(1->4)-beta-D-ManNAcA-(1->4)-D-GlcNAc-undecaprenyl diphosphate(3-) -> (enterobacterial common antigen)x3 undecaprenyl-diphosphate + hydron + ditrans,polycis-undecaprenyl diphosphate(3-) | periplasm | - | HBIDNICO_03663 and HBIDNICO_03672 | -
__Ecoli_panGEMs__ECAP3pp: Enterobacterial common antigen polymerase (periplasm) | (enterobacterial common antigen)x3 undecaprenyl-diphosphate + alpha-D-FucNAc4-(1->4)-beta-D-ManNAcA-(1->4)-D-GlcNAc-undecaprenyl diphosphate(3-) -> (enterobacterial common antigen)x4 undecaprenyl-diphosphate + hydron + ditrans,polycis-undecaprenyl diphosphate(3-) | periplasm | - | HBIDNICO_03663 and HBIDNICO_03672 | -
__Ecoli_panGEMs__ECA4OALpp: Enterobacterial common antigen (x4) O-antigen ligase (periplasm) | Core oligosaccharide lipid A + (enterobacterial common antigen)x4 undecaprenyl-diphosphate -> (enterobacterial common antigen)x4 core oligosaccharide lipid A + hydron + ditrans,polycis-undecaprenyl diphosphate(3-) | periplasm | - | GAP | -
__Ecoli_panGEMs__COLIPAKpp: Lipid A core kinase (periplasm) | Core oligosaccharide lipid A + ditrans,polycis-undecaprenyl diphosphate(3-) -> Core oligosaccharide lipid A diphosphate + ditrans,polycis-undecaprenyl phosphate(2-) | periplasm | - | HBIDNICO_02066 | -
__Ecoli_panGEMs__FE3HOXR3: Fe(III)hydroxamate reductase | 2 Fe(III)hydroxamate + 1,5-dihydroriboflavin -> 2 iron(2+) + 2 Fe(III)hydoxamate, unloaded + 2 hydron + riboflavin | cytosol | - | - | -
__Ecoli_panGEMs__FEENTERR3: Fe-enterobactin reduction (Fe(III)-unloading) | 2 Fe-enterobactin + 1,5-dihydroriboflavin -> 2 enterobactin + 2 iron(2+) + 2 hydron + riboflavin | cytosol | - | - | -
__Ecoli_panGEMs__LA4NTpp: 4-amino-4-deoxy-L-arabinotransferase (LPS lipid A modification, periplasmic face of membrane)) | Core oligosaccharide lipid A + Undecaprenyl phosphate-4-amino-4-deoxy-L-arabinose -> 4-Amino-4-deoxy-L-arabinose modified core oligosaccharide lipid A + ditrans,polycis-undecaprenyl phosphate(2-) | periplasm | - | HBIDNICO_02147 | -
__Ecoli_panGEMs__AGM4PA: N-Acetyl-D-glucosamine(anhydrous)N-Acetylmuramyl-tetrapeptide amidase | N-Acetyl-D-glucosamine(anhydrous)N-Acetylmuramyl-tetrapeptide + H2O -> L-alanine-D-glutamate-meso-2,6-diaminoheptanedioate-D-alanine + N-Acetyl-D-glucosamine(anhydrous)N-Acetylmuramic acid | cytosol | - | HBIDNICO_00107 | -
__Ecoli_panGEMs__4PCP: Tetrapeptide L,D-carboxypeptidase | L-alanine-D-glutamate-meso-2,6-diaminoheptanedioate-D-alanine + H2O -> L-alanine-D-glutamate-meso-2,6-diaminoheptanedioate + D-alanine | cytosol | - | HBIDNICO_01156 | -
__Ecoli_panGEMs__LADGMDH: L-alanyl-gamma-D-glutamyl-meso-diaminopimelate hydrolase | L-alanine-D-glutamate-meso-2,6-diaminoheptanedioate + H2O -> meso-2,6-diaminopimelic acid dizwitterion + L-alanyl-D-glutamate(1-) | cytosol | - | HBIDNICO_01298 | -
__Ecoli_panGEMs__UM3PL: UDP-N-acetylmuramate:L-alanyl-gamma-D-glutamyl-meso-diaminopimelate ligase | L-alanine-D-glutamate-meso-2,6-diaminoheptanedioate + ATP(4-) + UDP-N-acetyl-alpha-D-muramate(3-) -> ADP(3-) + hydron + phosphate + UDP-N-acetyl-alpha-D-muramoyl-L-alanyl-D-gamma-glutamyl-meso-2,6-diaminoheptanedioate(4-) | cytosol | - | HBIDNICO_04141 | -
__Ecoli_panGEMs__DAAD: D-Amino acid dehydrogenase | D-alanine + FAD + H2O -> FADH2(2-) + ammonium + pyruvate | cytosol | - | HBIDNICO_01153 | -
__Ecoli_panGEMs__UM4PL: UDP-N-acetylmuramate:L-alanyl-gamma-D-glutamyl-meso-diaminopimelate-D-alanine ligase | L-alanine-D-glutamate-meso-2,6-diaminoheptanedioate-D-alanine + ATP(4-) + UDP-N-acetyl-alpha-D-muramate(3-) -> ADP(3-) + hydron + phosphate + UDP-N-acetylmuramoyl-L-alanyl-D-gamma-glutamyl-meso-2,6-diaminopimelate-D-alanine | cytosol | - | HBIDNICO_04141 | -
__Ecoli_panGEMs__UM4PCP: UDP-N-acetylmuramoyl-L-alanyl-D-gamma-glutamyl-meso-2,6-diaminopimelate-D-alanine L,D-carboxypeptidase | H2O + UDP-N-acetylmuramoyl-L-alanyl-D-gamma-glutamyl-meso-2,6-diaminopimelate-D-alanine -> D-alanine + UDP-N-acetyl-alpha-D-muramoyl-L-alanyl-D-gamma-glutamyl-meso-2,6-diaminoheptanedioate(4-) | cytosol | - | HBIDNICO_01156 | -
__Ecoli_panGEMs__AGMH: N-Acetyl-D-glucosamine(anhydrous)N-Acetylmuramyl beta -1,4-N-acetylglucosaminidase | N-Acetyl-D-glucosamine(anhydrous)N-Acetylmuramic acid + H2O -> N-acetyl-D-glucosamine + 1,6-anhydro-N-acetyl-beta-muramate | cytosol | - | HBIDNICO_01092 | -
__Ecoli_panGEMs__DAPAL: 2,3-diaminopropionate amonnia lyase | 2,3-diaminopropionate + H2O -> 2 ammonium + pyruvate | cytosol | - | HBIDNICO_02701 | -
__Ecoli_panGEMs__ARBTNR3: Aerobactin reductase | 2 Aerobactin + 1,5-dihydroriboflavin -> 2 aerobactinate(3-) + 2 iron(2+) + 2 hydron + riboflavin | cytosol | - | - | -
__Ecoli_panGEMs__FEOXAMR3: Ferroxamine reductase | 2 Generic ferrioxamine-Fe-III + 1,5-dihydroriboflavin -> 2 iron(2+) + 2 Ferroxamine minus Fe(3) + 2 hydron + riboflavin | cytosol | - | HBIDNICO_04290 | -
__Ecoli_panGEMs__FECRMR3: Ferrichrome reductase | 2 Ferrichrome + 1,5-dihydroriboflavin -> 2 iron(2+) + 2 Ferrichrome minus Fe(III) + 2 hydron + riboflavin | cytosol | - | - | -
__Ecoli_panGEMs__CPGNR3: Coprogen(Fe(III)) reductase | 2 Coprogen + 1,5-dihydroriboflavin -> 2 Coprogen unloaded (no Fe(III)) + 2 iron(2+) + 2 hydron + riboflavin | cytosol | - | - | -
__Ecoli_panGEMs__AAMYLpp: Alpha-amylase (periplasm) | 1,4-alpha-D-glucan -> Maltohexaose | periplasm | - | HBIDNICO_03425 | -
__Ecoli_panGEMs__AGM4PCP: N-Acetyl-D-glucosamine(anhydrous)N-Acetylmuramyl-tetrapeptide L,D-carboxypeptidase | N-Acetyl-D-glucosamine(anhydrous)N-Acetylmuramyl-tetrapeptide + H2O -> D-alanine + N-Acetyl-D-glucosamine(anhydrous)N-Acetylmuramyl-tripeptide | cytosol | - | HBIDNICO_01156 | -
__Ecoli_panGEMs__AGM3PA: N-Acetyl-D-glucosamine(anhydrous)N-Acetylmuramyl-tripeptide amidase | N-Acetyl-D-glucosamine(anhydrous)N-Acetylmuramyl-tripeptide + H2O -> L-alanine-D-glutamate-meso-2,6-diaminoheptanedioate + N-Acetyl-D-glucosamine(anhydrous)N-Acetylmuramic acid | cytosol | - | HBIDNICO_00107 | -
__Ecoli_panGEMs__AGM3PH: N-Acetyl-D-glucosamine(anhydrous)N-Acetylmuramyl-tripeptide beta -1,4-N-acetylglucosaminidase | N-Acetyl-D-glucosamine(anhydrous)N-Acetylmuramyl-tripeptide + H2O -> N-acetyl-D-glucosamine + 1,6-anhydrous-N-Acetylmuramyl-tripeptide | cytosol | - | HBIDNICO_01092 | -
__Ecoli_panGEMs__AM3PA: Anhydrous-N-Acetylmuramyl-tripeptide amidase | 1,6-anhydrous-N-Acetylmuramyl-tripeptide + H2O -> L-alanine-D-glutamate-meso-2,6-diaminoheptanedioate + 1,6-anhydro-N-acetyl-beta-muramate | cytosol | - | HBIDNICO_00107 | -
__Ecoli_panGEMs__SELNPS: Selenophosphate synthase | ATP(4-) + H2O + selanide -> adenosine 5'-monophosphate(2-) + phosphate + Selenophosphate | cytosol | - | HBIDNICO_01713 | -
__Ecoli_panGEMs__R08224: selenophosphate:O-phospho-L-seryl-tRNASec selenium transferase | Ecoli_panGEMs__C16638 + H2O + Selenophosphate -> 2 phosphate + Ecoli_panGEMs__sectrna | cytosol | - | HBIDNICO_03449 | -
__Ecoli_panGEMs__UPLA4FNT: Undecaprenyl phosphate-L-Ara4FN transferase | ditrans,polycis-undecaprenyl phosphate(2-) + UDP-4-deoxy-4-formamido-beta-L-arabinopyranose(2-) -> Undecaprenyl phosphate-4-amino-4-formyl-L-arabinose + UDP(3-) | cytosol | - | HBIDNICO_02144 | -
__Ecoli_panGEMs__UPLA4FNF: Undecaprenyl phosphate-L-Ara4FN formylase | H2O + Undecaprenyl phosphate-4-amino-4-formyl-L-arabinose -> formate + Undecaprenyl phosphate-4-amino-4-deoxy-L-arabinose | cytosol | - | HBIDNICO_02146 | -
__Ecoli_panGEMs__HEPT2: Heptosyltransferase II (LPS core synthesis) | ADP-L-glycero-beta-D-manno-heptose(2-) + heptosyl-(KDO)2-lipid A(6-) -> ADP(3-) + hydron + Heptosyl-heptosyl-kdo2-lipidA | cytosol | - | HBIDNICO_03480 | -
__Ecoli_panGEMs__HEPK1: LPS heptose kinase I (LPS core synthesis) | ATP(4-) + Heptosyl-heptosyl-kdo2-lipidA -> ADP(3-) + hydron + Phospho-heptosyl-heptosyl-kdo2-lipidA | cytosol | - | HBIDNICO_03491 | -
__Ecoli_panGEMs__HEPT3: Heptosyltransferase III (LPS core synthesis) | ADP-L-glycero-beta-D-manno-heptose(2-) + Phospho-heptosyl-heptosyl-kdo2-lipidA -> ADP(3-) + hydron + Heptosyl-phospho-heptosyl-heptosyl-kdo2-lipidA | cytosol | - | HBIDNICO_03493 | -
__Ecoli_panGEMs__HEPK2: LPS heptose kinase II (LPS core synthesis) | ATP(4-) + Heptosyl-phospho-heptosyl-heptosyl-kdo2-lipidA -> ADP(3-) + hydron + Phospho-heptosyl-phospho-heptosyl-heptosyl-kdo2-lipidA | cytosol | - | GAP | -
__Ecoli_panGEMs__MOAT3C: 3-deoxy-D-manno-octulosonic acid transferase III (LPS core biosynthesis) | CMP-3-deoxy-beta-D-manno-octulosonate(2-) + Phospho-heptosyl-phospho-heptosyl-heptosyl-kdo2-lipidA -> cytidine 5'-monophosphate(2-) + hydron + Kdo-phospho-heptosyl-phospho-heptosyl-heptosyl-kdo2-lipidA | cytosol | - | GAP | -
__Ecoli_panGEMs__RHAT1: Rhamnosyltransferase I (LPS core biosynthesis) | dTDP-6-deoxy-beta-L-mannose(2-) + Kdo-phospho-heptosyl-phospho-heptosyl-heptosyl-kdo2-lipidA -> dTDP(3-) + hydron + Inner core oligosaccharide lipid A (E coli) | cytosol | - | GAP | -
__Ecoli_panGEMs__GLCTR1: Glucosyltransferase I (LPS core synthesis) | Inner core oligosaccharide lipid A (E coli) + UDP-alpha-D-glucose(2-) -> Glucosyl-inner core oligosaccharide lipid A + hydron + UDP(3-) | cytosol | - | HBIDNICO_03492 | -
__Ecoli_panGEMs__GALT1: Galactosyltransferase I (LPS core synthesis) | Glucosyl-inner core oligosaccharide lipid A + UDP-alpha-D-glucose(2-) -> Galactosyl-glucosyl-inner core oligosaccharide lipid A + hydron + UDP(3-) | cytosol | - | GAP | -
__Ecoli_panGEMs__GLCTR2: Glucosyltransferase II (LPS core synthesis) | Galactosyl-glucosyl-inner core oligosaccharide lipid A + UDP-alpha-D-glucose(2-) -> Glucosyl-galactosyl-glucosyl-inner core oligosaccharide lipid A + hydron + UDP(3-) | cytosol | - | GAP | -
__Ecoli_panGEMs__GLCTR3: Glucosyltransferase III (LPS core synthesis) | Glucosyl-galactosyl-glucosyl-inner core oligosaccharide lipid A + UDP-alpha-D-glucose(2-) -> Glucosyl-glucosyl-galactosyl-glucosyl-inner core oligosaccharide lipid A + hydron + UDP(3-) | cytosol | - | GAP | -
__Ecoli_panGEMs__HEPT4: Heptosyltransferase IV (LPS core synthesis) | ADP-L-glycero-beta-D-manno-heptose(2-) + Glucosyl-glucosyl-galactosyl-glucosyl-inner core oligosaccharide lipid A -> ADP(3-) + Core oligosaccharide lipid A + hydron | cytosol | - | GAP | -
ATPM:2: ATP maintenance requirement | ATP(4-) + H2O -> ADP(3-) + hydron + phosphate | cytosol | - | HBIDNICO_00611 or HBIDNICO_04069 | -
__Ecoli_panGEMs__PRAIS: Phosphoribosylaminoimidazole synthase | ATP(4-) + 2-formamido-N(1)-(5-O-phosphonato-beta-D-ribosyl)acetamidine -> ADP(3-) + 5-amino-1-(5-phospho-D-ribosyl)imidazole + 2 hydron + phosphate | cytosol | - | HBIDNICO_02364 | -
__Ecoli_panGEMs__AIRC2: Phosphoribosylaminoimidazole carboxylase | 5-amino-1-(5-phospho-D-ribosyl)imidazole + ATP(4-) + hydrogencarbonate -> 5-carboxylatoamino-1-(5-O-phosphonato-D-ribosyl)imidazole(3-) + ADP(3-) + hydron + phosphate | cytosol | - | HBIDNICO_00480 | -
__Ecoli_panGEMs__PLIPA1E140pp: Phospholipase A1 (phosphatidylethanolamine, n-C14:0) (periplasm) | H2O + Phosphatidylethanolamine (ditetradecanoyl, n-C14:0) -> PE(0:0/14:0) + hydron + tetradecanoate | periplasm | - | HBIDNICO_03702 | -
__Ecoli_panGEMs__PLIPA1E161pp: Phospholipase A1 (phosphatidylethanolamine, n-C16:1) (periplasm) | H2O + Phosphatidylethanolamine (dihexadec-9enoyl, n-C16:1) -> 2-Acyl-sn-glycero-3-phosphoethanolamine (n-C16:1) + hydron + palmitoleate | periplasm | - | HBIDNICO_03702 | -
__Ecoli_panGEMs__LPLIPAL2G161: Lysophospholipase L2 (2-acylglycerophosphoglycerol, n-C16:1) | 2-Acyl-sn-glycero-3-phosphoglycerol (n-C16:1) + H2O -> sn-glycero-3-phosphoglycerol(1-) + hydron + palmitoleate | cytosol | - | HBIDNICO_03706 | -
__Ecoli_panGEMs__LPLIPAL2G181: Lysophospholipase L2 (2-acylglycerophosphoglycerol, n-C18:1) | 2-Acyl-sn-glycero-3-phosphoglycerol (n-C18:1) + H2O -> sn-glycero-3-phosphoglycerol(1-) + hydron + oleate | cytosol | - | HBIDNICO_03706 | -
__Ecoli_panGEMs__LPLIPAL2E141: Lysophospholipase L2 (2-acylglycerophosphoethanolamine, n-C14:1) | 2-Acyl-sn-glycero-3-phosphoethanolamine (n-C14:1) + H2O -> glycerophosphatidylethanolamine + hydron + myristoleate | cytosol | - | HBIDNICO_03706 | -
__Ecoli_panGEMs__LPLIPAL2E161: Lysophospholipase L2 (2-acylglycerophosphoethanolamine, n-C16:1) | 2-Acyl-sn-glycero-3-phosphoethanolamine (n-C16:1) + H2O -> glycerophosphatidylethanolamine + hydron + palmitoleate | cytosol | - | HBIDNICO_03706 | -
__Ecoli_panGEMs__LPLIPAL2E181: Lysophospholipase L2 (2-acylglycerophosphoethanolamine, n-C18:1) | 2-Acyl-sn-glycero-3-phosphoethanolamine (n-C18:1) + H2O -> glycerophosphatidylethanolamine + hydron + oleate | cytosol | - | HBIDNICO_03706 | -
__Ecoli_panGEMs__LPLIPAL2G180: Lysophospholipase L2 (2-acylglycerophosphoglycerol, n-C18:0) | 2-Acyl-sn-glycero-3-phosphoglycerol (n-C18:0) + H2O -> sn-glycero-3-phosphoglycerol(1-) + hydron + octadecanoate | cytosol | - | HBIDNICO_03706 | -
__Ecoli_panGEMs__LPLIPAL2G141: Lysophospholipase L2 (2-acylglycerophosphoglycerol, n-C14:1) | 2-Acyl-sn-glycero-3-phosphoglycerol (n-C14:1) + H2O -> sn-glycero-3-phosphoglycerol(1-) + hydron + myristoleate | cytosol | - | HBIDNICO_03706 | -
__Ecoli_panGEMs__PLIPA1E120pp: Phospholipase A1 (phosphatidylethanolamine, n-C12:0) (periplasm) | H2O + Phosphatidylethanolamine (didodecanoyl, n-C12:0) -> 2-Acyl-sn-glycero-3-phosphoethanolamine (n-C12:0) + dodecanoate + hydron | periplasm | - | HBIDNICO_03702 | -
__Ecoli_panGEMs__ALPATE160pp: Apolipoprotein N-acyltransferase (phosphatidylethanolamine, periplasm) | Applipoprotein + 1,2-dihexadecanoyl-sn-glycero-3-phosphoethanolamine zwitterion -> 2-hexadecanoyl-sn-glycero-3-phosphoethanolamine zwitterion + Lipoprotein | periplasm | - | HBIDNICO_01625 and HBIDNICO_00621 | -
__Ecoli_panGEMs__PLIPA1E181pp: Phospholipase A1 (phosphatidylethanolamine, n-C18:1) (periplasm) | H2O + Phosphatidylethanolamine (dioctadec-11-enoyl, n-C18:1) -> 2-Acyl-sn-glycero-3-phosphoethanolamine (n-C18:1) + hydron + oleate | periplasm | - | HBIDNICO_03702 | -
__Ecoli_panGEMs__PGPP140pp: Phosphatidylglycerol phosphate phosphatase (periplasm, n-C14:0) | H2O + Phosphatidylglycerophosphate (ditetradecanoyl, n-C14:0) -> Phosphatidylglycerol (ditetradecanoyl, n-C14:0) + phosphate | periplasm | - | HBIDNICO_00374 or HBIDNICO_01250 | -
__Ecoli_panGEMs__PLIPA1G140pp: Phospholipase A1 (phosphatidylglycerol, n-C14:0) (periplasm) | H2O + Phosphatidylglycerol (ditetradecanoyl, n-C14:0) -> 2-Acyl-sn-glycero-3-phosphoglycerol (n-C14:0) + hydron + tetradecanoate | periplasm | - | HBIDNICO_03702 | -
__Ecoli_panGEMs__PLIPA2G140pp: Phospholipase A2 (phosphatidylglycerol, n-C14:0) (periplasm) | H2O + Phosphatidylglycerol (ditetradecanoyl, n-C14:0) -> 1-tetradecanoyl-sn-glycero-3-phospho-(1'-sn-glycerol)(1-) + hydron + tetradecanoate | periplasm | - | HBIDNICO_03702 | -
__Ecoli_panGEMs__CLPNS140pp: Cardiolipin synthase (periplasmic, n-C14:0) | 2 Phosphatidylglycerol (ditetradecanoyl, n-C14:0) <-> Cardiolipin (tetratetradecanoyl, n-C14:0) + glycerol | periplasm | - | HBIDNICO_01216 or HBIDNICO_00752 | -
__Ecoli_panGEMs__CLPNH140pp: Cardiolipin hydrolase (periplasm, n-C14:0) | Cardiolipin (tetratetradecanoyl, n-C14:0) + H2O -> hydron + 1,2-dimyrsitoylphosphatidate(2-) + Phosphatidylglycerol (ditetradecanoyl, n-C14:0) | periplasm | - | - | -
__Ecoli_panGEMs__PLIPA2A140pp: Phospholipase A2 (phosphatidate, n-C14:0) (periplasm) | H2O + 1,2-dimyrsitoylphosphatidate(2-) -> 1-tetradecanoyl-sn-glycerol 3-phosphate + hydron + tetradecanoate | periplasm | - | HBIDNICO_03702 | -
__Ecoli_panGEMs__LPLIPAL1A140pp: Lysophospholipase L1 (2-acylglycerophosphotidate, n-C14:0) (periplasm) | 1-tetradecanoyl-sn-glycerol 3-phosphate + H2O -> sn-glycerol 3-phosphate(2-) + hydron + tetradecanoate | periplasm | - | HBIDNICO_00454 | -
__Ecoli_panGEMs__PLIPA1A140pp: Phospholipase A1 (phosphatidate, n-C14:0) (periplasm) | H2O + 1,2-dimyrsitoylphosphatidate(2-) -> 2-tetradecanoyl-sn-glycerol 3-phosphate + tetradecanoate | periplasm | - | HBIDNICO_03702 | -
__Ecoli_panGEMs__CLPNS180pp: Cardiolipin synthase (periplasmic, n-C18:0) | 2 Phosphatidylglycerol (dioctadecanoyl, n-C18:0) <-> Cardiolipin (tetraoctadecanoyl, n-C18:0) + glycerol | periplasm | - | HBIDNICO_01216 or HBIDNICO_00752 | -
__Ecoli_panGEMs__CLPNH180pp: Cardiolipin hydrolase (periplasm, n-C18:0) | Cardiolipin (tetraoctadecanoyl, n-C18:0) + H2O -> hydron + 1,2-dioctadecanoyl-sn-glycerol 3-phosphate + Phosphatidylglycerol (dioctadecanoyl, n-C18:0) | periplasm | - | - | -
__Ecoli_panGEMs__PAPA180pp: Phosphatidate phosphatase (periplasmic, n-C18:0) | H2O + 1,2-dioctadecanoyl-sn-glycerol 3-phosphate -> 1,2-dioctadecanoyl-sn-glycerol + phosphate | periplasm | - | HBIDNICO_01250 | -
__Ecoli_panGEMs__PLIPA2A180pp: Phospholipase A2 (phosphatidate, n-C18:0) (periplasm) | H2O + 1,2-dioctadecanoyl-sn-glycerol 3-phosphate -> 1-stearoyl-sn-glycero-3-phosphate(2-) + hydron + octadecanoate | periplasm | - | HBIDNICO_03702 | -
__Ecoli_panGEMs__PLIPA1A180pp: Phospholipase A1 (phosphatidate, n-C18:0) (periplasm) | H2O + 1,2-dioctadecanoyl-sn-glycerol 3-phosphate -> 2-octadecanoyl-sn-glycerol 3-phosphate + octadecanoate | periplasm | - | HBIDNICO_03702 | -
__Ecoli_panGEMs__PLIPA1G180pp: Phospholipase A1 (phosphatidylglycerol, n-C18:0) (periplasm) | H2O + Phosphatidylglycerol (dioctadecanoyl, n-C18:0) -> 2-Acyl-sn-glycero-3-phosphoglycerol (n-C18:0) + hydron + octadecanoate | periplasm | - | HBIDNICO_03702 | -
__Ecoli_panGEMs__PLIPA2G180pp: Phospholipase A2 (phosphatidylglycerol, n-C18:0) (periplasm) | H2O + Phosphatidylglycerol (dioctadecanoyl, n-C18:0) -> 1-octadecanoyl-sn-glycero-3-phospho-(1'-sn-glycerol)(1-) + hydron + octadecanoate | periplasm | - | HBIDNICO_03702 | -
__Ecoli_panGEMs__CLPNS181pp: Cardiolipin synthase (periplasmic, n-C18:1) | 2 Phosphatidylglycerol (dioctadec-11-enoyl, n-C18:1) <-> Cardiolipin (tetraoctadec-11-enoyl, n-C18:1) + glycerol | periplasm | - | HBIDNICO_01216 or HBIDNICO_00752 | -
__Ecoli_panGEMs__CLPNH181pp: Cardiolipin hydrolase (periplasm, n-C18:1) | Cardiolipin (tetraoctadec-11-enoyl, n-C18:1) + H2O -> hydron + 1,2-dioctadec-11-enoyl-sn-glycerol 3-phosphate + Phosphatidylglycerol (dioctadec-11-enoyl, n-C18:1) | periplasm | - | - | -
__Ecoli_panGEMs__PLIPA1A181pp: Phospholipase A1 (phosphatidate, n-C18:1) (periplasm) | H2O + 1,2-dioctadec-11-enoyl-sn-glycerol 3-phosphate -> 2-octadec-11-enoyl-sn-glycerol 3-phosphate + oleate | periplasm | - | HBIDNICO_03702 | -